Anaplerotic Reactions in an organism or community that the file does not name
Subsystem of SRR9205691.asm1 (Gibbons-Lab/2021_microbiome_course_data), a genome-scale metabolic model of an organism or community that the file does not name. It holds 5 reactions and 5 genes.
The model file names no subsystems; reactions are grouped by the subsystem or pathway that their identifiers have in BiGG, VMH, KEGG or MetaCyc, so a group may be only a fragment of its pathway.

1. Malic enzyme (NAD) (ME1), EC 1.1.1.38, 1.1.1.39
   L-Malate + NAD+ → CO2 + NADH + Pyruvate  (cytosol)
   Genes: k141_28_100
   Rhea 12653, 12654; KEGG R00214; MetaNetX MNXR101446

2. Malic enzyme (NADP) (ME2), EC 1.1.1.40
   L-Malate + NADP+ → CO2 + NADPH + Pyruvate  (cytosol)
   Genes: k141_28_100
   Rhea 18253, 18254; KEGG R00216; MetaNetX MNXR101443

3. Inorganic diphosphatase (PPA), EC 3.6.1.1
   H2O + Diphosphate → H+ + 2 Phosphate  (cytosol)
   Genes: k141_31_46 or k141_60_63 or k141_68_63
   Rhea 24576, 24577; KEGG R00004; MetaNetX MNXR100808

4. Inorganic triphosphatase (PPA2), EC 3.6.1.25
   H2O + Inorganic triphosphate → H+ + Phosphate + Diphosphate  (cytosol)
   Genes: k141_60_63
   Rhea 14157, 14158; KEGG R00138; MetaNetX MNXR103069

5. Phosphoenolpyruvate carboxykinase (PPCK), EC 4.1.1.49
   ATP + Oxaloacetate → ADP + CO2 + Phosphoenolpyruvate  (cytosol)
   Genes: k141_45_154
   Rhea 18617, 18618; KEGG R00341; MetaNetX MNXR103099

Genes: k141_28_100, k141_31_46, k141_60_63, k141_68_63, k141_45_154